A KEGG organism pathway
Organism: Xiamenia xianingshaonis (Prokaryotes > Bacteria > Actinomycetota > Xiamenia) (part 2 of 3)
Derived from the reference map by orthology, which does not show that the pathway is active here.

Reaction sequence 21 (genes listed for only part of it)
3. 3-Phospho-D-glyceroyl phosphate <=> D-Glyceraldehyde 3-phosphate. Reaction R01061 (gap), as in step 2 of reaction sequence 6.
4. D-Glyceraldehyde 3-phosphate <=> Glycerone phosphate. Reaction R01015 (J7S26_02410), as in step 1 of reaction sequence 6.
5. D-Glyceraldehyde 3-phosphate + Glycerone phosphate <=> D-Fructose 1,6-bisphosphate. D-Fructose 1,6-bisphosphate <=> Glycerone phosphate + D-Glyceraldehyde 3-phosphate (R01068, EC 4.1.2.13). Catalysed by fructose-bisphosphate aldolase / 6-deoxy-5-ketofructose 1-phosphate synthase: J7S26_07675.
6. D-Fructose 1,6-bisphosphate <=> D-Fructose 6-phosphate. D-Fructose 1,6-bisphosphate + H2O <=> D-Fructose 6-phosphate + Orthophosphate (R00762, EC 3.1.3.11). Catalysed by fructose-1,6-bisphosphatase III: J7S26_03260.
7. D-Fructose 6-phosphate + D-Glyceraldehyde 3-phosphate <=> D-Erythrose 4-phosphate + D-Xylulose 5-phosphate. Reaction R01067 (J7S26_05175, J7S26_05180), as in step 1 of reaction sequence 10.
8. D-Erythrose 4-phosphate + Glycerone phosphate <=> Sedoheptulose 1,7-bisphosphate. Reaction R01829. No gene is listed for this step.
9. From the product of step 7: D-Erythrose 4-phosphate + D-Fructose 6-phosphate <=> Sedoheptulose 7-phosphate + D-Glyceraldehyde 3-phosphate. Reaction R08575 (J7S26_02100), as in step 2 of reaction sequence 10.
10. From the product of step 8: Sedoheptulose 1,7-bisphosphate <=> Sedoheptulose 7-phosphate. Reaction R01845. No gene is listed for this step.
11. Sedoheptulose 7-phosphate + D-Glyceraldehyde 3-phosphate <=> D-Ribose 5-phosphate + D-Xylulose 5-phosphate. Reaction R01641 (J7S26_05175, J7S26_05180), as in step 3 of reaction sequence 10.
12. D-Ribose 5-phosphate <=> D-Ribulose 5-phosphate. Reaction R01056 (rpiB), as in step 5 of reaction sequence 10.
13. From the product of step 11: D-Xylulose 5-phosphate <=> D-Ribulose 5-phosphate. Reaction R01529 (rpe), as in step 4 of reaction sequence 10.
14. D-Ribulose 5-phosphate <=> D-Ribulose 1,5-bisphosphate. Reaction R01523. No gene is listed for this step.

Reaction sequence 22 (genes listed for only part of it)
1. Acetyl-CoA + Oxaloacetate <=> Citrate. Reaction R00351 (J7S26_00085), as in step 1 of reaction sequence 4.
2. Citrate <=> Isocitrate. Reaction R01325 (acnA), as in step 2 of reaction sequence 4. Then: Reaction R01900 (acnA), as in step 2 of reaction sequence 4. Alternatively: Reaction R01324 (acnA), as in step 2 of reaction sequence 4.
3. Isocitrate <=> 2-Oxoglutarate. Reaction R01899 (J7S26_04490), as in step 3 of reaction sequence 4. Then: Reaction R00268 (J7S26_04490), as in step 3 of reaction sequence 4. Alternatively: Reaction R00267 (J7S26_04490), as in step 3 of reaction sequence 4.
4. 2-Oxoglutarate + Enzyme N6-(lipoyl)lysine => [Dihydrolipoyllysine-residue succinyltransferase] S-succinyldihydrolipoyllysine. Reaction R00621 then R03316 or R01700. No gene is listed for this step.
5. [Dihydrolipoyllysine-residue succinyltransferase] S-succinyldihydrolipoyllysine => Succinyl-CoA + Enzyme N6-(dihydrolipoyl)lysine. Reaction R02570. No gene is listed for this step.
6. Enzyme N6-(dihydrolipoyl)lysine <=> Enzyme N6-(lipoyl)lysine. Reaction R07618. No gene is listed for this step.
Alternative to steps 4-5: 2-Oxoglutarate <=> Succinyl-CoA. 2 Reduced ferredoxin + Succinyl-CoA + CO2 + 2 H+ <=> 2 Oxidized ferredoxin + 2-Oxoglutarate + CoA (R01197, EC 1.2.7.11, 1.2.7.3). Catalysed by 2-oxoglutarate/2-oxoacid ferredoxin oxidoreductase subunit alpha: J7S26_02960; 2-oxoglutarate/2-oxoacid ferredoxin oxidoreductase subunit beta: J7S26_02965; 2-oxoglutarate ferredoxin oxidoreductase subunit delta: J7S26_02955; 2-oxoglutarate ferredoxin oxidoreductase subunit gamma: J7S26_02970.
7. Succinyl-CoA <=> Succinate. Reaction R00405 or R00432 or R00727 or R10343. No gene is listed for this step.
8. Succinate <=> Fumarate. Reaction R02164. No gene is listed for this step.
9. Fumarate <=> (S)-Malate. (S)-Malate <=> Fumarate + H2O (R01082, EC 4.2.1.2). Catalysed by fumarate hydratase subunit alpha: J7S26_05565; fumarate hydratase subunit beta: J7S26_05560.
10. (S)-Malate <=> Oxaloacetate. Reaction R00342 or R00361. No gene is listed for this step.

Reaction sequence 23 (genes listed for only part of it)
1. Acetyl-CoA <=> Pyruvate. 2 Reduced ferredoxin + Acetyl-CoA + CO2 + 2 H+ <=> 2 Oxidized ferredoxin + Pyruvate + CoA (R01196, EC 1.2.7.1, 1.2.7.11). Catalysed by pyruvate ferredoxin oxidoreductase alpha subunit: porA (J7S26_06130); pyruvate ferredoxin oxidoreductase beta subunit: J7S26_06125; 2-oxoglutarate/2-oxoacid ferredoxin oxidoreductase subunit alpha: J7S26_02960; 2-oxoglutarate/2-oxoacid ferredoxin oxidoreductase subunit beta: J7S26_02965; pyruvate-ferredoxin/flavodoxin oxidoreductase: nifJ (J7S26_05670). Alternatively: Pyruvate + CoA + Oxidized flavodoxin <=> Acetyl-CoA + CO2 + Reduced flavodoxin (R10866, EC 1.2.8.1). Catalysed by pyruvate-ferredoxin/flavodoxin oxidoreductase: nifJ.
2. Pyruvate <=> Phosphoenolpyruvate. ATP + Pyruvate + Orthophosphate <=> AMP + Phosphoenolpyruvate + Diphosphate (R00206, EC 2.7.9.1). Catalysed by pyruvate, orthophosphate dikinase: J7S26_04600.
3. Phosphoenolpyruvate <=> Oxaloacetate. Reaction R00345. No gene is listed for this step.
4. Oxaloacetate <=> (S)-Malate. Reaction R00342. No gene is listed for this step.
5. (S)-Malate <=> Fumarate. Reaction R01082 (J7S26_05565, J7S26_05560), as in step 9 of reaction sequence 22.
6. Fumarate <=> Succinate. Reaction R02164 or R00402. No gene is listed for this step.
7. Succinate <=> Succinyl-CoA. Reaction R00405. No gene is listed for this step.
8. Succinyl-CoA <=> 2-Oxoglutarate. Reaction R01197 (J7S26_02960, J7S26_02965, J7S26_02955, J7S26_02970), as in the alternative to steps 4-5 of reaction sequence 22.
9. 2-Oxoglutarate <=> Isocitrate. Reaction R00267 (J7S26_04490), as in step 3 of reaction sequence 4.
10. Isocitrate <=> cis-Aconitate. Reaction R01900 (acnA), as in step 2 of reaction sequence 4.
11. cis-Aconitate <=> Citrate. Reaction R01325 (acnA), as in step 2 of reaction sequence 4.
12. Citrate <=> (3S)-Citryl-CoA. Reaction R01322. No gene is listed for this step.
13. (3S)-Citryl-CoA <=> Oxaloacetate + Acetyl-CoA. Reaction R00354. No gene is listed for this step.

Reaction sequence 24 (genes listed for only part of it)
1. D-Glyceraldehyde 3-phosphate + Pyruvate <=> 1-Deoxy-D-xylulose 5-phosphate. Pyruvate + D-Glyceraldehyde 3-phosphate <=> 1-Deoxy-D-xylulose 5-phosphate + CO2 (R05636, EC 2.2.1.7). Catalysed by 1-deoxy-D-xylulose-5-phosphate synthase: J7S26_01390.
2. 1-Deoxy-D-xylulose 5-phosphate <=> 2-C-Methyl-D-erythritol 4-phosphate. 2-C-Methyl-D-erythritol 4-phosphate + NADP+ <=> 1-Deoxy-D-xylulose 5-phosphate + NADPH + H+ (R05688, EC 1.1.1.267). Catalysed by 1-deoxy-D-xylulose-5-phosphate reductoisomerase: J7S26_07425.
3. 2-C-Methyl-D-erythritol 4-phosphate <=> 4-(Cytidine 5'-diphospho)-2-C-methyl-D-erythritol. 2-C-Methyl-D-erythritol 4-phosphate + CTP <=> 4-(Cytidine 5'-diphospho)-2-C-methyl-D-erythritol + Diphosphate (R05633, EC 2.7.7.60). Catalysed by 2-C-methyl-D-erythritol 4-phosphate cytidylyltransferase: ispD (J7S26_01960).
4. 4-(Cytidine 5'-diphospho)-2-C-methyl-D-erythritol <=> 2-Phospho-4-(cytidine 5'-diphospho)-2-C-methyl-D-erythritol. Reaction R05634. No gene is listed for this step.
5. 2-Phospho-4-(cytidine 5'-diphospho)-2-C-methyl-D-erythritol <=> 2-C-Methyl-D-erythritol 2,4-cyclodiphosphate. 2-Phospho-4-(cytidine 5'-diphospho)-2-C-methyl-D-erythritol <=> 2-C-Methyl-D-erythritol 2,4-cyclodiphosphate + CMP (R05637, EC 4.6.1.12). Catalysed by 2-C-methyl-D-erythritol 2,4-cyclodiphosphate synthase: J7S26_01965.
6. 2-C-Methyl-D-erythritol 2,4-cyclodiphosphate <=> 1-Hydroxy-2-methyl-2-butenyl 4-diphosphate. 2-C-Methyl-D-erythritol 2,4-cyclodiphosphate + 2 Reduced ferredoxin <=> 1-Hydroxy-2-methyl-2-butenyl 4-diphosphate + H2O + 2 Oxidized ferredoxin (R08689, EC 1.17.7.1). Catalysed by (E)-4-hydroxy-3-methylbut-2-enyl-diphosphate synthase: ispG (J7S26_07410). Alternatively: 1-Hydroxy-2-methyl-2-butenyl 4-diphosphate + H2O + Oxidized flavodoxin <=> 2-C-Methyl-D-erythritol 2,4-cyclodiphosphate + Reduced flavodoxin (R10859, EC 1.17.7.3). Catalysed by (E)-4-hydroxy-3-methylbut-2-enyl-diphosphate synthase: ispG.
7. 1-Hydroxy-2-methyl-2-butenyl 4-diphosphate <=> Isopentenyl diphosphate. 1-Hydroxy-2-methyl-2-butenyl 4-diphosphate + 2 Reduced ferredoxin + 2 H+ <=> Isopentenyl diphosphate + 2 Oxidized ferredoxin + H2O (R05884, EC 1.17.7.4). Catalysed by 4-hydroxy-3-methylbut-2-en-1-yl diphosphate reductase: ispH (J7S26_02845).
8. Isopentenyl diphosphate <=> Dimethylallyl diphosphate. Reaction R01123. No gene is listed for this step.

Reaction sequence 25 (genes listed for only part of it)
1. GTP <=> Formamidopyrimidine nucleoside triphosphate. GTP + H2O <=> Formamidopyrimidine nucleoside triphosphate (R00428, EC 3.5.4.16). Catalysed by GTP cyclohydrolase IA: folE (J7S26_00145).
2. Formamidopyrimidine nucleoside triphosphate <=> 2,5-Diaminopyrimidine nucleoside triphosphate. Formamidopyrimidine nucleoside triphosphate + H2O <=> 2,5-Diaminopyrimidine nucleoside triphosphate + Formate (R05046, EC 3.5.4.16). Catalysed by GTP cyclohydrolase IA: folE.
3. 2,5-Diaminopyrimidine nucleoside triphosphate <=> 2,5-Diamino-6-(5'-triphosphoryl-3',4'-trihydroxy-2'-oxopentyl)-amino-4-oxopyrimidine (R05048, EC 3.5.4.16). Catalysed by GTP cyclohydrolase IA: folE.
4. 2,5-Diamino-6-(5'-triphosphoryl-3',4'-trihydroxy-2'-oxopentyl)-amino-4-oxopyrimidine <=> 7,8-Dihydroneopterin 3'-triphosphate. 7,8-Dihydroneopterin 3'-triphosphate + H2O <=> 2,5-Diamino-6-(5'-triphosphoryl-3',4'-trihydroxy-2'-oxopentyl)-amino-4-oxopyrimidine (R04639, EC 3.5.4.16). Catalysed by GTP cyclohydrolase IA: folE.
5. 7,8-Dihydroneopterin 3'-triphosphate <=> 6-Carboxy-5,6,7,8-tetrahydropterin. 7,8-Dihydroneopterin 3'-triphosphate + H2O <=> 6-Carboxy-5,6,7,8-tetrahydropterin + Acetaldehyde + Triphosphate (R09959, EC 4.1.2.50). Catalysed by 6-pyruvoyltetrahydropterin/6-carboxytetrahydropterin synthase: J7S26_05310.
6. 6-Carboxy-5,6,7,8-tetrahydropterin <=> 7-Carboxy-7-carbaguanine. Reaction R10002. No gene is listed for this step.
7. 7-Carboxy-7-carbaguanine <=> 7-Cyano-7-carbaguanine. 2 ATP + Ammonia + 7-Carboxy-7-carbaguanine <=> 2 AMP + 2 Diphosphate + 7-Cyano-7-carbaguanine (R09978, EC 6.3.4.20). Catalysed by 7-cyano-7-deazaguanine synthase: queC (J7S26_05300).
8. 7-Cyano-7-carbaguanine <=> 7-Aminomethyl-7-carbaguanine. 7-Aminomethyl-7-carbaguanine + 2 NADP+ <=> 7-Cyano-7-carbaguanine + 2 NADPH + 2 H+ (R07605, EC 1.7.1.13). Catalysed by 7-cyano-7-deazaguanine reductase: queF (J7S26_05295).

Reaction sequence 26 (genes listed for only part of it)
1. 5-Phospho-alpha-D-ribose 1-diphosphate <=> 1-(5-Phospho-D-ribosyl)-ATP. Reaction R01071. No gene is listed for this step.
2. 1-(5-Phospho-D-ribosyl)-ATP <=> Phosphoribosyl-AMP. Reaction R04035. No gene is listed for this step.
3. Phosphoribosyl-AMP <=> 5-(5-Phospho-D-ribosylaminoformimino)-1-(5-phosphoribosyl)-imidazole-4-carboxamide. Phosphoribosyl-AMP + H2O <=> 5-(5-Phospho-D-ribosylaminoformimino)-1-(5-phosphoribosyl)-imidazole-4-carboxamide (R04037, EC 3.5.4.19). Catalysed by phosphoribosyl-AMP cyclohydrolase: hisI (J7S26_02090).
4. 5-(5-Phospho-D-ribosylaminoformimino)-1-(5-phosphoribosyl)-imidazole-4-carboxamide <=> N-(5'-Phospho-D-1'-ribulosylformimino)-5-amino-1-(5''-phospho-D-ribosyl)-4-imidazolecarboxamide (R04640, EC 5.3.1.16). Catalysed by phosphoribosylformimino-5-aminoimidazole carboxamide ribotide isomerase: hisA (J7S26_02080).
5. N-(5'-Phospho-D-1'-ribulosylformimino)-5-amino-1-(5''-phospho-D-ribosyl)-4-imidazolecarboxamide <=> D-erythro-1-(Imidazol-4-yl)glycerol 3-phosphate. N-(5'-Phospho-D-1'-ribulosylformimino)-5-amino-1-(5''-phospho-D-ribosyl)-4-imidazolecarboxamide + L-Glutamine <=> D-erythro-1-(Imidazol-4-yl)glycerol 3-phosphate + 1-(5'-Phosphoribosyl)-5-amino-4-imidazolecarboxamide + L-Glutamate (R04558, EC 4.3.2.10). Catalysed by imidazole glycerol-phosphate synthase subunit HisF: hisF (J7S26_02085); imidazole glycerol-phosphate synthase subunit HisH: hisH (J7S26_02075).
6. D-erythro-1-(Imidazol-4-yl)glycerol 3-phosphate <=> 3-(Imidazol-4-yl)-2-oxopropyl phosphate. D-erythro-1-(Imidazol-4-yl)glycerol 3-phosphate <=> 3-(Imidazol-4-yl)-2-oxopropyl phosphate + H2O (R03457, EC 4.2.1.19). Catalysed by imidazoleglycerol-phosphate dehydratase: hisB (J7S26_02070).
7. 3-(Imidazol-4-yl)-2-oxopropyl phosphate <=> L-Histidinol phosphate. Reaction R03243. No gene is listed for this step.
8. L-Histidinol phosphate <=> L-Histidinol. Reaction R03013. No gene is listed for this step.
9. L-Histidinol <=> L-Histidinal. L-Histidinol + NAD+ <=> L-Histidinal + NADH + H+ (R03012, EC 1.1.1.23). Catalysed by histidinol dehydrogenase: hisD (J7S26_02060).
10. L-Histidinal <=> L-Histidine. L-Histidinal + H2O + NAD+ <=> L-Histidine + NADH + H+ (R01163, EC 1.1.1.23). Catalysed by histidinol dehydrogenase: hisD.

Reaction sequence 27 (genes listed for only part of it)
1. Malonyl-[acyl-carrier protein] <=> Malonyl-[acp] methyl ester. Reaction R09543. No gene is listed for this step.
2. Malonyl-[acp] methyl ester <=> 3-Ketoglutaryl-[acp] methyl ester. Malonyl-[acp] methyl ester + Malonyl-[acyl-carrier protein] <=> 3-Ketoglutaryl-[acp] methyl ester + CO2 + Acyl-carrier protein (R10115, EC 2.3.1.179). Catalysed by 3-oxoacyl-[acyl-carrier-protein] synthase II: fabF.
3. 3-Ketoglutaryl-[acp] methyl ester <=> 3-Hydroxyglutaryl-[acp] methyl ester. 3-Ketoglutaryl-[acp] methyl ester + NADPH + H+ <=> 3-Hydroxyglutaryl-[acp] methyl ester + NADP+ (R10116, EC 1.1.1.100). Catalysed by 3-oxoacyl-[acyl-carrier protein] reductase: fabG.
4. 3-Hydroxyglutaryl-[acp] methyl ester <=> Enoylglutaryl-[acp] methyl ester. 3-Hydroxyglutaryl-[acp] methyl ester <=> Enoylglutaryl-[acp] methyl ester + H2O (R10117, EC 4.2.1.59). Catalysed by 3-hydroxyacyl-[acyl-carrier-protein] dehydratase: fabZ.
5. Enoylglutaryl-[acp] methyl ester <=> Glutaryl-[acp] methyl ester. Reaction R10118. No gene is listed for this step.
6. Glutaryl-[acp] methyl ester <=> 3-Ketopimeloyl-[acp] methyl ester. Glutaryl-[acp] methyl ester + Malonyl-[acyl-carrier protein] <=> 3-Ketopimeloyl-[acp] methyl ester + CO2 + Acyl-carrier protein (R10119, EC 2.3.1.179). Catalysed by 3-oxoacyl-[acyl-carrier-protein] synthase II: fabF.
7. 3-Ketopimeloyl-[acp] methyl ester <=> 3-Hydroxypimeloyl-[acp] methyl ester. 3-Ketopimeloyl-[acp] methyl ester + NADPH + H+ <=> 3-Hydroxypimeloyl-[acp] methyl ester + NADP+ (R10120, EC 1.1.1.100). Catalysed by 3-oxoacyl-[acyl-carrier protein] reductase: fabG.
8. 3-Hydroxypimeloyl-[acp] methyl ester <=> Enoylpimeloyl-[acp] methyl ester. 3-Hydroxypimeloyl-[acp] methyl ester <=> Enoylpimeloyl-[acp] methyl ester + H2O (R10121, EC 4.2.1.59). Catalysed by 3-hydroxyacyl-[acyl-carrier-protein] dehydratase: fabZ.
9. Enoylpimeloyl-[acp] methyl ester <=> Pimeloyl-[acyl-carrier protein] methyl ester. Reaction R10122. No gene is listed for this step.
10. Pimeloyl-[acyl-carrier protein] methyl ester <=> Pimeloyl-[acyl-carrier protein]. Reaction R09725. No gene is listed for this step.

Reaction sequence 28 (genes listed for only part of it)
1. Phosphoenolpyruvate + D-Erythrose 4-phosphate <=> 2-Dehydro-3-deoxy-D-arabino-heptonate 7-phosphate. Phosphoenolpyruvate + D-Erythrose 4-phosphate + H2O <=> 2-Dehydro-3-deoxy-D-arabino-heptonate 7-phosphate + Orthophosphate (R01826, EC 2.5.1.54). Catalysed by 3-deoxy-7-phosphoheptulonate synthase: aroF (J7S26_06020).
2. 2-Dehydro-3-deoxy-D-arabino-heptonate 7-phosphate <=> 3-Dehydroquinate. 2-Dehydro-3-deoxy-D-arabino-heptonate 7-phosphate <=> 3-Dehydroquinate + Orthophosphate (R03083, EC 4.2.3.4). Catalysed by 3-dehydroquinate synthase: aroB (J7S26_01330).
3. 3-Dehydroquinate <=> 3-Dehydroshikimate. Reaction R03084. No gene is listed for this step.
4. 3-Dehydroshikimate <=> Shikimate. Reaction R02413. No gene is listed for this step.
5. Shikimate <=> Shikimate 3-phosphate. ATP + Shikimate <=> ADP + Shikimate 3-phosphate (R02412, EC 2.7.1.71). Catalysed by shikimate kinase: J7S26_01335.
6. Shikimate 3-phosphate <=> 5-O-(1-Carboxyvinyl)-3-phosphoshikimate. Phosphoenolpyruvate + Shikimate 3-phosphate <=> Orthophosphate + 5-O-(1-Carboxyvinyl)-3-phosphoshikimate (R03460, EC 2.5.1.19). Catalysed by 3-phosphoshikimate 1-carboxyvinyltransferase: aroA (J7S26_02830).
7. 5-O-(1-Carboxyvinyl)-3-phosphoshikimate <=> Chorismate. 5-O-(1-Carboxyvinyl)-3-phosphoshikimate <=> Chorismate + Orthophosphate (R01714, EC 4.2.3.5). Catalysed by chorismate synthase: aroC (J7S26_01340).

Reaction sequence 29 (genes listed for only part of it)
1. L-Glutamine <=> Carbamoyl phosphate. Reaction R00575. No gene is listed for this step.
2. Carbamoyl phosphate <=> N-Carbamoyl-L-aspartate. Carbamoyl phosphate + L-Aspartate <=> Orthophosphate + N-Carbamoyl-L-aspartate (R01397, EC 2.1.3.2). Catalysed by aspartate carbamoyltransferase catalytic subunit: J7S26_04000.
3. N-Carbamoyl-L-aspartate <=> (S)-Dihydroorotate. (S)-Dihydroorotate + H2O <=> N-Carbamoyl-L-aspartate (R01993, EC 3.5.2.3). Catalysed by dihydroorotase: J7S26_04005.
4. (S)-Dihydroorotate <=> Orotate. (S)-Dihydroorotate + NAD+ <=> Orotate + H+ + NADH (R01869, EC 1.3.1.14). Catalysed by dihydroorotate dehydrogenase (NAD+) catalytic subunit: J7S26_04025.
5. Orotate + 5-Phospho-alpha-D-ribose 1-diphosphate <=> Orotidine 5'-phosphate. Orotidine 5'-phosphate + Diphosphate <=> Orotate + 5-Phospho-alpha-D-ribose 1-diphosphate (R01870, EC 2.4.2.10). Catalysed by orotate phosphoribosyltransferase: pyrE (J7S26_03620).
6. Orotidine 5'-phosphate <=> UMP. Orotidine 5'-phosphate <=> UMP + CO2 (R00965, EC 4.1.1.23). Catalysed by orotidine-5'-phosphate decarboxylase: pyrF (J7S26_04030).

Reaction sequence 30 (genes listed for only part of it)
1. L-Aspartate <=> 4-Phospho-L-aspartate. Reaction R00480 (J7S26_06315), as in step 1 of reaction sequence 3.
2. 4-Phospho-L-aspartate <=> L-Aspartate 4-semialdehyde. Reaction R02291 (J7S26_06300), as in step 2 of reaction sequence 3.
3. L-Aspartate 4-semialdehyde <=> L-Homoserine. L-Homoserine + NAD+ <=> L-Aspartate 4-semialdehyde + NADH + H+ (R01773, EC 1.1.1.3). Catalysed by homoserine dehydrogenase: J7S26_05415. Alternatively: L-Homoserine + NADP+ <=> L-Aspartate 4-semialdehyde + NADPH + H+ (R01775, EC 1.1.1.3). Catalysed by homoserine dehydrogenase: J7S26_05415.
4. L-Homoserine <=> O-Phospho-L-homoserine. Reaction R01771. No gene is listed for this step.
5. O-Phospho-L-homoserine <=> L-Threonine. O-Phospho-L-homoserine + H2O <=> L-Threonine + Orthophosphate (R01466, EC 4.2.3.1). Catalysed by threonine synthase: J7S26_05895.

Reaction sequence 31 (genes listed for only part of it)
1. UDP <=> dUDP. Reaction R02018. No gene is listed for this step.
2. dUDP <=> dUTP. ATP + dUDP <=> ADP + dUTP (R02331, EC 2.7.4.6). Catalysed by nucleoside-diphosphate kinase: ndk.
3. dUTP <=> dUMP. dUTP + H2O <=> dUMP + Diphosphate (R02100, EC 3.6.1.23). Catalysed by dUTP diphosphatase: dut (J7S26_04285).
4. dUMP <=> dTMP. 5,10-Methylenetetrahydrofolate + dUMP + NADPH + H+ <=> Tetrahydrofolate + dTMP + NADP+ (R06613, EC 2.1.1.148). Catalysed by thymidylate synthase (FAD): J7S26_02650.
5. dTMP <=> dTDP. ATP + dTMP <=> ADP + dTDP (R02094, EC 2.7.4.9). Catalysed by dTMP kinase: tmk (J7S26_05555).
6. dTDP <=> dTTP. ATP + dTDP <=> ADP + dTTP (R02093, EC 2.7.4.6). Catalysed by nucleoside-diphosphate kinase: ndk.

Reaction sequence 32 (genes listed for only part of it)
1. Chorismate <=> Anthranilate. Chorismate + Ammonia <=> Anthranilate + Pyruvate + H2O (R00985, EC 4.1.3.27). Catalysed by anthranilate synthase component I: J7S26_00870; anthranilate synthase component II: J7S26_00865. Alternatively: Chorismate + L-Glutamine <=> Anthranilate + Pyruvate + L-Glutamate (R00986, EC 4.1.3.27). Catalysed by anthranilate synthase component I: J7S26_00870; anthranilate synthase component II: J7S26_00865.
2. Anthranilate <=> N-(5-Phospho-D-ribosyl)anthranilate. N-(5-Phospho-D-ribosyl)anthranilate + Diphosphate <=> Anthranilate + 5-Phospho-alpha-D-ribose 1-diphosphate (R01073, EC 2.4.2.18). Catalysed by anthranilate phosphoribosyltransferase: trpD (J7S26_00860).
3. N-(5-Phospho-D-ribosyl)anthranilate <=> 1-(2-Carboxyphenylamino)-1-deoxy-D-ribulose 5-phosphate. Reaction R03509. No gene is listed for this step.
4. 1-(2-Carboxyphenylamino)-1-deoxy-D-ribulose 5-phosphate <=> Indoleglycerol phosphate. Reaction R03508. No gene is listed for this step.
5. Indoleglycerol phosphate <=> L-Tryptophan. L-Serine + Indoleglycerol phosphate <=> L-Tryptophan + D-Glyceraldehyde 3-phosphate + H2O (R02722, EC 4.2.1.20). Catalysed by tryptophan synthase alpha chain: J7S26_00845; tryptophan synthase beta chain: trpB (J7S26_00850); tryptophan synthase beta chain: J7S26_04815.

Reaction sequence 33 (genes listed for only part of it)
1. ADP <=> dADP. Reaction R02017. No gene is listed for this step.
2. dADP <=> dATP. ATP + dADP <=> ADP + dATP (R01137, EC 2.7.4.6). Catalysed by nucleoside-diphosphate kinase: ndk.
3. New starting compound: GDP <=> dGDP. Reaction R02019. No gene is listed for this step.
4. dGDP <=> dGTP. ATP + dGDP <=> ADP + dGTP (R01857, EC 2.7.4.6). Catalysed by nucleoside-diphosphate kinase: ndk.
5. New starting compound: CDP <=> dCDP. Reaction R02024. No gene is listed for this step.
6. dCDP <=> dCTP. ATP + dCDP <=> ADP + dCTP (R02326, EC 2.7.4.6). Catalysed by nucleoside-diphosphate kinase: ndk.
7. New starting compound: UDP <=> dUDP. Reaction R02018. No gene is listed for this step.
8. dUDP <=> dUTP. Reaction R02331 (ndk), as in step 2 of reaction sequence 31.

Reaction sequence 34 (genes listed for only part of it)
1. L-Valine <=> 3-Methyl-2-oxobutanoic acid. Reaction R01214 (J7S26_05345), as in step 5 of reaction sequence 2.
2. 3-Methyl-2-oxobutanoic acid <=> 2-Dehydropantoate. 5,10-Methylenetetrahydrofolate + 3-Methyl-2-oxobutanoic acid + H2O <=> Tetrahydrofolate + 2-Dehydropantoate (R01226, EC 2.1.2.11). Catalysed by 3-methyl-2-oxobutanoate hydroxymethyltransferase: panB (J7S26_02700).
3. 2-Dehydropantoate <=> (R)-Pantoate. Reaction R02472. No gene is listed for this step.
4. New starting compound: L-Aspartate <=> beta-Alanine. Reaction R00489. No gene is listed for this step.
5. (R)-Pantoate + beta-Alanine <=> Pantothenate. ATP + (R)-Pantoate + beta-Alanine <=> AMP + Diphosphate + Pantothenate (R02473, EC 6.3.2.1). Catalysed by pantoate--beta-alanine ligase: J7S26_02705.

Reaction sequence 35 (genes listed for only part of it)
1. Pyruvate <=> (R)-2-Methylmalate. Reaction R07399. No gene is listed for this step.
2. (R)-2-Methylmalate <=> 2-Methylmaleate. (R)-2-Methylmalate <=> 2-Methylmaleate + H2O (R03896, EC 4.2.1.35). Catalysed by 3-isopropylmalate/(R)-2-methylmalate dehydratase large subunit: leuC; 3-isopropylmalate/(R)-2-methylmalate dehydratase small subunit: J7S26_00795.
3. 2-Methylmaleate <=> D-erythro-3-Methylmalate. 2-Methylmaleate + H2O <=> D-erythro-3-Methylmalate (R03898, EC 4.2.1.35). Catalysed by 3-isopropylmalate/(R)-2-methylmalate dehydratase large subunit: leuC; 3-isopropylmalate/(R)-2-methylmalate dehydratase small subunit: J7S26_00795.
4. D-erythro-3-Methylmalate <=> 2-Oxobutanoate. 2-Oxobutanoate + CO2 + NADH + H+ <=> D-erythro-3-Methylmalate + NAD+ (R00994, EC 1.1.1.85). Catalysed by 3-isopropylmalate dehydrogenase: leuB.

Reaction sequence 36 (genes listed for only part of it)
1. 3-Phospho-D-glycerate <=> 3-Phosphonooxypyruvate. 3-Phospho-D-glycerate + NAD+ <=> 3-Phosphonooxypyruvate + NADH + H+ (R01513, EC 1.1.1.95). Catalysed by D-3-phosphoglycerate dehydrogenase / 2-oxoglutarate reductase: J7S26_00210, J7S26_02155, J7S26_03610.
2. 3-Phosphonooxypyruvate <=> O-Phospho-L-serine. O-Phospho-L-serine + 2-Oxoglutarate <=> 3-Phosphonooxypyruvate + L-Glutamate (R04173, EC 2.6.1.52). Catalysed by phosphoserine aminotransferase: serC (J7S26_02800).
3. O-Phospho-L-serine <=> L-Serine. Reaction R00582. No gene is listed for this step.

Reaction sequence 37 (genes listed for only part of it)
1. L-Methionine <=> S-Adenosyl-L-methionine. Orthophosphate + Diphosphate + S-Adenosyl-L-methionine <=> ATP + L-Methionine + H2O (R00177, EC 2.5.1.6). Catalysed by S-adenosylmethionine synthetase: metK (J7S26_04180).
2. S-Adenosyl-L-methionine <=> S-Adenosyl-L-homocysteine. Reaction R04858. No gene is listed for this step.
3. S-Adenosyl-L-homocysteine <=> L-Homocysteine. S-Adenosyl-L-homocysteine + H2O <=> Adenosine + L-Homocysteine (R00192, EC 3.13.2.1). Catalysed by adenosylhomocysteinase: J7S26_04860.
4. L-Serine + L-Homocysteine <=> L-Cystathionine. Reaction R01290. No gene is listed for this step.

Further reactions
Acetyl-CoA <=> Malonyl-CoA. ATP + Acetyl-CoA + HCO3- <=> ADP + Orthophosphate + Malonyl-CoA (R00742, EC 6.4.1.2). Catalysed by acetyl-CoA carboxylase, biotin carboxylase subunit: accC (J7S26_01370).
Malonyl-CoA + Acyl-carrier protein <=> Malonyl-[acyl-carrier protein]. Malonyl-CoA + Acyl-carrier protein <=> CoA + Malonyl-[acyl-carrier protein] (R01626, EC 2.3.1.39). Catalysed by [acyl-carrier-protein] S-malonyltransferase: J7S26_05130.
2-Oxoglutarate <=> L-Glutamate. L-Glutamate + NADP+ + H2O <=> 2-Oxoglutarate + Ammonia + NADPH + H+ (R00248, EC 1.4.1.4). Catalysed by glutamate dehydrogenase (NADP+): gdhA (J7S26_03465).
D-Fructose 6-phosphate <=> D-Fructose 1,6-bisphosphate. ATP + D-Fructose 6-phosphate <=> ADP + D-Fructose 1,6-bisphosphate (R00756, EC 2.7.1.11). Catalysed by ATP-dependent phosphofructokinase / diphosphate-dependent phosphofructokinase: J7S26_06355.
CTP + D-Ribitol 5-phosphate <=> CDP-ribitol. CTP + D-Ribitol 5-phosphate <=> Diphosphate + CDP-ribitol (R02921, EC 2.7.7.40). Catalysed by D-ribitol-5-phosphate cytidylyltransferase: J7S26_07470.
2-Succinylbenzoyl-CoA <=> 1,4-Dihydroxy-2-naphthoyl-CoA. 2-Succinylbenzoyl-CoA <=> 1,4-Dihydroxy-2-naphthoyl-CoA + H2O (R07263, EC 4.1.3.36). Catalysed by naphthoate synthase: menB (J7S26_00180).
L-2-Aminoadipate <=> 2-Oxoadipate. L-2-Aminoadipate + 2-Oxoglutarate <=> 2-Oxoadipate + L-Glutamate (R01939, EC 2.6.1.39). Catalysed by 2-aminoadipate transaminase: J7S26_08165.
L-Glutamate <=> L-Glutamyl-tRNA(Glu). tRNA(Glu) + L-Glutamate + ATP <=> L-Glutamyl-tRNA(Glu) + Diphosphate + AMP (R05578, EC 6.1.1.17). Catalysed by glutamyl-tRNA synthetase: J7S26_04165, gluQ (J7S26_04330).
Glyoxylate + L-Glutamate <=> 2-Oxoglutarate + Glycine. Glycine + 2-Oxoglutarate <=> Glyoxylate + L-Glutamate (R00372, EC 2.6.1.-). Catalysed by 2-aminoadipate transaminase: J7S26_08165.
Glyoxylate <=> Glycine. L-Alanine + Glyoxylate <=> Pyruvate + Glycine (R00369, EC 2.6.1.-). Catalysed by 2-aminoadipate transaminase: J7S26_08165.
1,4-Dihydroxy-2-naphthoate + all-trans-Polyprenyl diphosphate <=> Demethylmenaquinol. all-trans-Polyprenyl diphosphate + 1,4-Dihydroxy-2-naphthoate <=> Demethylmenaquinol + Diphosphate + CO2 (R10757, EC 2.5.1.74). Catalysed by 1,4-dihydroxy-2-naphthoate polyprenyltransferase: J7S26_04295.
Demethylmenaquinol <=> Menaquinol. Demethylmenaquinol + S-Adenosyl-L-methionine <=> Menaquinol + S-Adenosyl-L-homocysteine (R09736, EC 2.1.1.163). Catalysed by demethylmenaquinone methyltransferase / 2-methoxy-6-polyprenyl-1,4-benzoquinol methylase: J7S26_08070.
2-Methoxy-6-all-trans-polyprenyl-1,4-benzoquinol <=> 5-Methoxy-2-methyl-3-(all-trans-polyprenyl)benzene-1,4-diol. S-Adenosyl-L-methionine + 2-Methoxy-6-all-trans-polyprenyl-1,4-benzoquinol <=> S-Adenosyl-L-homocysteine + 5-Methoxy-2-methyl-3-(all-trans-polyprenyl)benzene-1,4-diol (R09737, EC 2.1.1.201). Catalysed by demethylmenaquinone methyltransferase / 2-methoxy-6-polyprenyl-1,4-benzoquinol methylase: J7S26_08070.
UDP-glucose <=> UDP-glucuronate. UDP-glucose + H2O + 2 NAD+ <=> UDP-glucuronate + 2 NADH + 2 H+ (R00286, EC 1.1.1.22). Catalysed by UDPglucose 6-dehydrogenase: J7S26_02390.
N-Succinyl-2-L-amino-6-oxoheptanedioate <=> N-Succinyl-LL-2,6-diaminoheptanedioate. N-Succinyl-LL-2,6-diaminoheptanedioate + 2-Oxoglutarate <=> N-Succinyl-2-L-amino-6-oxoheptanedioate + L-Glutamate (R04475, EC 2.6.1.17). Catalysed by acetylornithine/N-succinyldiaminopimelate aminotransferase: J7S26_00965.
Phenylacetic acid <=> Phenylacetyl-CoA. ATP + Phenylacetic acid + CoA <=> AMP + Diphosphate + Phenylacetyl-CoA (R02539, EC 6.2.1.30). Catalysed by phenylacetate-CoA ligase: J7S26_04335, J7S26_04775, J7S26_06150, J7S26_07815.
Nicotinate D-ribonucleotide <=> Deamino-NAD+. ATP + Nicotinate D-ribonucleotide <=> Diphosphate + Deamino-NAD+ (R03005, EC 2.7.7.18). Catalysed by nicotinate-nucleotide adenylyltransferase: nadD (J7S26_05260).
Oxaloacetate + Propanoyl-CoA <=> 2-Methylcitrate. 2-Methylcitrate + CoA <=> Propanoyl-CoA + Oxaloacetate + H2O (R00931, EC 2.3.3.5). Catalysed by 2-methylcitrate synthase: J7S26_00085.
(Z)-But-2-ene-1,2,3-tricarboxylate <=> (2S,3R)-3-Hydroxybutane-1,2,3-tricarboxylate. (2S,3R)-3-Hydroxybutane-1,2,3-tricarboxylate <=> (Z)-But-2-ene-1,2,3-tricarboxylate + H2O (R04425, EC 4.2.1.99). Catalysed by aconitate hydratase A / 2-methylisocitrate dehydratase: acnA.
L-Leucine <=> 4-Methyl-2-oxopentanoate. L-Leucine + 2-Oxoglutarate <=> 4-Methyl-2-oxopentanoate + L-Glutamate (R01090, EC 2.6.1.42). Catalysed by branched-chain amino acid aminotransferase: J7S26_05345.

This pathway is Metabolic pathways - Xiamenia xianingshaonis.
KEGG pathway ebz01100
